One subsystem of SRR9220303.asm1 (Gibbons-Lab/2021_microbiome_course_data), a genome-scale metabolic model of an organism or community that the file does not name: 4 reactions and 5 genes.
The model file names no subsystems; reactions are grouped by the subsystem or pathway that their identifiers have in BiGG, VMH, KEGG or MetaCyc, so a group may be only a fragment of its pathway.

1. Malic enzyme (NADP), EC 1.1.1.40
   L-Malate + NADP+ → CO2 + NADPH + Pyruvate  (cytosol)
   Genes: k141_58_26

2. Inorganic diphosphatase, EC 3.6.1.1
   H2O + Diphosphate → H+ + 2 Phosphate  (cytosol)
   Genes: k141_20_30 or k141_26_19 or k141_75_24

3. Inorganic triphosphatase, EC 3.6.1.25
   H2O + Inorganic triphosphate → H+ + Phosphate + Diphosphate  (cytosol)
   Genes: k141_26_19 or k141_75_24

4. Phosphoenolpyruvate carboxylase, EC 4.1.1.31
   CO2 + H2O + Phosphoenolpyruvate → H+ + Oxaloacetate + Phosphate  (cytosol)
   Genes: k141_10_10

Genes: k141_58_26, k141_20_30, k141_26_19, k141_75_24, k141_10_10

Subsystem: Anaplerotic Reactions